One subsystem of Path2Models BMID000000140548, a genome-scale metabolic model of Staphylococcus pseudintermedius (strain HKU10-03): 26 reactions and 48 genes.
The model assigns no subsystems; reactions are grouped by the KEGG pathway of their KEGG reaction, so a group may be only a fragment of its pathway. Arrows are two-way because the pipeline did not curate directions.

1. 10-Formyltetrahydrofolate:L-methionyl-tRNA N-formyltransferase, EC 2.1.2.9
   (6S)-5,6,7,8-tetrahydrofolate + N-formylmethionyl-tRNA(fMet) <=> 10-formyltetrahydrofolate(2-) + Met-tRNA(Met)  (intracellular)
   Genes: SPSINT_0921

2. L-Methionine:tRNAMet ligase (AMP-forming), EC 6.1.1.10
   H(+) + diphosphate(3-) + AMP + Met-tRNA(Met) <=> ATP + L-methionine zwitterion + tRNA(Met)  (intracellular)
   Genes: SPSINT_0153 or MetaCyc_GH0P_157_MONOMER

3. L-Cysteine:tRNA(Cys) ligase (AMP-forming), EC 6.1.1.16
   H(+) + ATP + L-cysteine zwitterion + tRNA(Cys) <=> diphosphate(3-) + AMP + L-cysteinyl-tRNA(Cys)  (intracellular)
   Genes: SPSINT_0204 or MetaCyc_GH0P_1680_MONOMER or MetaCyc_GH0P_224_MONOMER

4. L-Isoleucine:tRNA(Ile) ligase (AMP-forming), EC 6.1.1.5
   H(+) + diphosphate(3-) + AMP + L-isoleucyl-tRNA(Ile) <=> L-isoleucine zwitterion + ATP + tRNA(Ile)  (intracellular)
   Genes: SPSINT_0898 or MetaCyc_GH0P_923_MONOMER

5. L-Asparagine:tRNA(Asn) ligase (AMP-forming), EC 6.1.1.22
   H(+) + diphosphate(3-) + AMP + Asn-tRNA(Asn) <=> L-asparagine zwitterion + ATP + tRNA(Asn)  (intracellular)
   Genes: SPSINT_1157 or MetaCyc_GH0P_1182_MONOMER

6. L-Aspartate:tRNAAsp ligase (AMP-forming), EC 6.1.1.-, 6.1.1.23
   ATP + L-aspartate(1-) + tRNA(Asn) <=> diphosphate(3-) + AMP + L-aspartyl-tRNA(Asn)  (intracellular)
   Genes: MetaCyc_GH0P_1182_MONOMER

7. L-Aspartate:tRNA(Asp) ligase (AMP-forming), EC 6.1.1.12, 6.1.1.23
   ATP + L-aspartate(1-) + tRNA(Asp) <=> diphosphate(3-) + AMP + L-aspartyl-tRNA(Asn)  (intracellular)
   Genes: SPSINT_1394 or MetaCyc_GH0P_1419_MONOMER

8. Asp-tRNA(Asn):L-glutamine amido-ligase (ADP-forming), EC 6.3.5.6
   H2O + ATP + L-glutamine zwitterion + L-aspartyl-tRNA(Asn) <=> 2 H(+) + ADP + L-glutamate + Asn-tRNA(Asn) + phosphate  (intracellular)
   Genes: SPSINT_1653 or SPSINT_1654 or SPSINT_1655 or MetaCyc_GH0P_1716_MONOMER or MetaCyc_GH0P_1717_MONOMER or MetaCyc_GH0P_1718_MONOMER

9. Glu-tRNA(Gln):L-glutamine amido-ligase(ADP-forming), EC 6.3.5.7
   H2O + ATP + L-glutamine zwitterion + L-glutamyl-tRNA(Glu) <=> 2 H(+) + ADP + L-glutamate + Gln-tRNA(Gln) + phosphate  (intracellular)
   Genes: SPSINT_1653 or SPSINT_1654 or SPSINT_1655

10. L-Glutamine:tRNA(Gln) ligase (AMP-forming), EC 6.1.1.18
   H(+) + diphosphate(3-) + AMP + Gln-tRNA(Gln) <=> ATP + L-glutamine zwitterion + tRNA(Gln)  (intracellular)

11. L-Glutamate:tRNA(Gln) ligase (AMP-forming), EC 6.1.1.24
   H(+) + ATP + tRNA(Gln) + L-glutamate <=> diphosphate(3-) + AMP + L-glutamyl-tRNA(Glu)  (intracellular)
   Genes: SPSINT_0202

12. L-glutamate:tRNA(Glu) ligase (AMP-forming), EC 6.1.1.17, 6.1.1.24
   ATP + L-glutamate + tRNA(Glu) <=> diphosphate(3-) + AMP + L-glutamyl-tRNA(Glu)  (intracellular)
   Genes: SPSINT_0202 or MetaCyc_GH0P_222_MONOMER

13. L-Histidine:tRNA(His) ligase (AMP-forming), EC 6.1.1.21
   H(+) + diphosphate(3-) + AMP + L-histidyl-tRNA(His) <=> L-histidine zwitterion + ATP + tRNA(His)  (intracellular)
   Genes: SPSINT_1395 or MetaCyc_GH0P_1420_MONOMER

14. L-Phenylalanine:tRNA(Ala) ligase (AMP-forming), EC 6.1.1.20
   H(+) + diphosphate(3-) + AMP + L-phenylalanyl-tRNA(Phe) <=> ATP + tRNA(Phe) + L-phenylalanine  (intracellular)
   Genes: SPSINT_0838 or SPSINT_0839 or MetaCyc_GH0P_862_MONOMER or MetaCyc_GH0P_863_MONOMER

15. L-Arginine:tRNA(Arg) ligase (AMP-forming), EC 6.1.1.19
   2 H(+) + diphosphate(3-) + AMP + Arg-tRNA(Arg) <=> ATP + L-argininium(1+) + tRNA(Arg)  (intracellular)
   Genes: SPSINT_0305 or MetaCyc_GH0P_325_MONOMER

16. glycine:tRNA(Gly) ligase (AMP-forming), EC 6.1.1.14
   H(+) + diphosphate(3-) + AMP + glycyl-tRNA(Gly) <=> glycine + ATP + tRNA(Gly)  (intracellular)
   Genes: SPSINT_1333 or MetaCyc_GH0P_1358_MONOMER

17. L-Serine:tRNA(Ser) ligase (AMP-forming), EC 6.1.1.11
   H(+) + diphosphate(3-) + AMP + L-seryl-tRNA(Ser) <=> ATP + L-serine + tRNA(Ser)  (intracellular)
   Genes: SPSINT_2443 or MetaCyc_GH0P_2522_MONOMER

18. L-serine:tRNASec ligase (AMP-forming), EC 6.1.1.11
   H(+) + ATP + L-serine + tRNA(Sec) <=> diphosphate(3-) + AMP + L-seryl-tRNA(Sec)  (intracellular)
   Genes: SPSINT_2443 or MetaCyc_GH0P_2522_MONOMER

19. L-Valine:tRNAVal ligase (AMP-forming), EC 6.1.1.9
   H(+) + diphosphate(3-) + AMP + L-valyl-tRNA(Val) <=> L-valine zwitterion + ATP + tRNA(Val)  (intracellular)
   Genes: SPSINT_1420 or MetaCyc_GH0P_1445_MONOMER

20. L-Alanine:tRNA(Ala) ligase (AMP-forming), EC 6.1.1.7
   H(+) + diphosphate(3-) + AMP + Ala-tRNA(Ala) <=> ATP + L-alanine zwitterion + tRNA(Ala)  (intracellular)
   Genes: SPSINT_1383 or MetaCyc_GH0P_1408_MONOMER

21. L-Lysine:tRNALys ligase (AMP-forming), EC 6.1.1.6
   H(+) + ATP + L-lysinium(1+) + MNXM95609 <=> diphosphate(3-) + AMP + L-lysyl-tRNA(Lys)  (intracellular)
   Genes: SPSINT_0181 or MetaCyc_GH0P_185_MONOMER

22. L-Leucine:tRNA(Leu) ligase (AMP-forming), EC 6.1.1.4
   H(+) + diphosphate(3-) + AMP + Leu-tRNA(Leu) <=> L-leucine zwitterion + ATP + tRNA(Leu)  (intracellular)
   Genes: SPSINT_1524 or MetaCyc_GH0P_1549_MONOMER

23. L-Threonine:tRNA(Thr) ligase (AMP-forming), EC 6.1.1.3
   H(+) + diphosphate(3-) + AMP + L-threonyl-tRNA(Thr) <=> L-threonine zwitterion + ATP + tRNA(Thr)  (intracellular)
   Genes: SPSINT_1441 or MetaCyc_GH0P_1466_MONOMER

24. L-Tryptophan -tRNA(Trp) ligase (AMP-forming), EC 6.1.1.2
   H(+) + diphosphate(3-) + AMP + L-tryptophyl-tRNA(Trp) <=> ATP + tRNA(Trp) + L-tryptophan zwitterion  (intracellular)
   Genes: SPSINT_0673 or MetaCyc_GH0P_695_MONOMER

25. L-Tyrosine:tRNA(Tyr) ligase (AMP-forming), EC 6.1.1.1
   H(+) + diphosphate(3-) + AMP + L-tyrosyl-tRNA(Tyr) <=> ATP + L-tyrosine zwitterion + tRNA(Tyr)  (intracellular)
   Genes: SPSINT_1497 or MetaCyc_GH0P_1522_MONOMER

26. L-proline:tRNA(Pro) ligase (AMP-forming), EC 6.1.1.15
   H(+) + diphosphate(3-) + AMP + L-prolyl-tRNA(Pro) <=> L-proline + ATP + tRNA(Pro)  (intracellular)
   Genes: SPSINT_0990 or MetaCyc_GH0P_1015_MONOMER

Genes: SPSINT_0921, SPSINT_0898, MetaCyc_GH0P_923_MONOMER, SPSINT_1157, MetaCyc_GH0P_1182_MONOMER, SPSINT_1395, MetaCyc_GH0P_1420_MONOMER, SPSINT_0838, SPSINT_0839, MetaCyc_GH0P_862_MONOMER, MetaCyc_GH0P_863_MONOMER, SPSINT_0305, MetaCyc_GH0P_325_MONOMER, SPSINT_0204, MetaCyc_GH0P_1680_MONOMER, MetaCyc_GH0P_224_MONOMER, SPSINT_1333, MetaCyc_GH0P_1358_MONOMER, SPSINT_1394, MetaCyc_GH0P_1419_MONOMER, SPSINT_2443, MetaCyc_GH0P_2522_MONOMER, SPSINT_0153, MetaCyc_GH0P_157_MONOMER, SPSINT_1420, MetaCyc_GH0P_1445_MONOMER, SPSINT_1383, MetaCyc_GH0P_1408_MONOMER, SPSINT_0181, MetaCyc_GH0P_185_MONOMER, SPSINT_1524, MetaCyc_GH0P_1549_MONOMER, SPSINT_1441, MetaCyc_GH0P_1466_MONOMER, SPSINT_0673, MetaCyc_GH0P_695_MONOMER, SPSINT_1497, MetaCyc_GH0P_1522_MONOMER, SPSINT_0990, MetaCyc_GH0P_1015_MONOMER, SPSINT_1653, SPSINT_1654, SPSINT_1655, SPSINT_0202, MetaCyc_GH0P_1716_MONOMER, MetaCyc_GH0P_1717_MONOMER, MetaCyc_GH0P_1718_MONOMER, MetaCyc_GH0P_222_MONOMER

Subsystem: Aminoacyl-tRNA biosynthesis